# Thiamine metabolism - Janthinobacterium sp. 17J80-10
KEGG pathway jaj00730
Organism: Janthinobacterium sp. 17J80-10 (Prokaryotes > Bacteria > Betaproteobacteria > Janthinobacterium)
Derived from the reference map by orthology, which does not show that the pathway is active here.
Class: Metabolism > Metabolism of cofactors and vitamins

[Thiamine biosynthesis, prokaryotes, AIR (+ DXP/tyrosine) => TMP/TPP (module M00127, partly present)]
Step 1: Sulfur-carrier protein => Adenylyl-[sulfur-carrier protein]. Reaction R07459. No gene is listed for this step.
Step 2: Adenylyl-[sulfur-carrier protein] => Thiocarboxy-[sulfur-carrier protein]. Reaction R07461. No gene is listed for this step.
Step 3: New starting compound: L-Tyrosine => Iminoglycine. Reaction R10246. No gene is listed for this step.
Step 4: 1-Deoxy-D-xylulose 5-phosphate + Iminoglycine + Thiocarboxy-[sulfur-carrier protein] => 2-[(2R,5Z)-2-Carboxy-4-methylthiazol-5(2H)-ylidene]ethyl phosphate. 1-Deoxy-D-xylulose 5-phosphate + Iminoglycine + Thiocarboxy-[sulfur-carrier protein] <=> 2-[(2R,5Z)-2-Carboxy-4-methylthiazol-5(2H)-ylidene]ethyl phosphate + Sulfur-carrier protein + 2 H2O (R10247, EC 2.8.1.10). Catalysed by thiazole synthase: EKL02_17100.
Step 5: 2-[(2R,5Z)-2-Carboxy-4-methylthiazol-5(2H)-ylidene]ethyl phosphate => 2-(2-Carboxy-4-methylthiazol-5-yl)ethyl phosphate. Reaction R09977. No gene is listed for this step.
Step 6: New starting compound: Aminoimidazole ribotide => 4-Amino-2-methyl-5-(phosphooxymethyl)pyrimidine. Aminoimidazole ribotide + S-Adenosyl-L-methionine <=> 4-Amino-2-methyl-5-(phosphooxymethyl)pyrimidine + 5'-Deoxyadenosine + L-Methionine + Formate + CO (R03472, EC 4.1.99.17). Catalysed by phosphomethylpyrimidine synthase: thiC (EKL02_17110).
Step 7: 4-Amino-2-methyl-5-(phosphooxymethyl)pyrimidine => 4-Amino-5-hydroxymethyl-2-methylpyrimidine diphosphate. ATP + 4-Amino-2-methyl-5-(phosphooxymethyl)pyrimidine <=> ADP + 4-Amino-5-hydroxymethyl-2-methylpyrimidine diphosphate (R04509, EC 2.7.4.7). Catalysed by hydroxymethylpyrimidine/phosphomethylpyrimidine kinase: EKL02_04715, EKL02_17095.
Step 8: 4-Amino-5-hydroxymethyl-2-methylpyrimidine diphosphate + 2-(2-Carboxy-4-methylthiazol-5-yl)ethyl phosphate => Thiamin monophosphate. 4-Amino-5-hydroxymethyl-2-methylpyrimidine diphosphate + 2-(2-Carboxy-4-methylthiazol-5-yl)ethyl phosphate <=> Thiamin monophosphate + Diphosphate + CO2 (R10712, EC 2.5.1.3). Catalysed by thiamine-phosphate pyrophosphorylase: EKL02_17090.
Step 9: Thiamin monophosphate => Thiamin diphosphate. ATP + Thiamin monophosphate <=> ADP + Thiamin diphosphate (R00617, EC 2.7.4.16). Catalysed by thiamine-monophosphate kinase: thiL (EKL02_05475).

[Thiamine salvage pathway, HMP/HET => TMP (module M00899, partly present)]
Step 1: 5-(2-Hydroxyethyl)-4-methylthiazole => 4-Methyl-5-(2-phosphooxyethyl)thiazole. Reaction R04448. No gene is listed for this step.
Step 2: New starting compound: 4-Amino-5-hydroxymethyl-2-methylpyrimidine => 4-Amino-2-methyl-5-(phosphooxymethyl)pyrimidine. ATP + 4-Amino-5-hydroxymethyl-2-methylpyrimidine <=> ADP + 4-Amino-2-methyl-5-(phosphooxymethyl)pyrimidine (R03471, EC 2.7.1.49). Catalysed by hydroxymethylpyrimidine/phosphomethylpyrimidine kinase: EKL02_04715, EKL02_17095.
Step 3: 4-Amino-2-methyl-5-(phosphooxymethyl)pyrimidine => 4-Amino-5-hydroxymethyl-2-methylpyrimidine diphosphate. Reaction R04509 (EKL02_04715, EKL02_17095), as in step 7 of module M00127.
Step 4: 4-Amino-5-hydroxymethyl-2-methylpyrimidine diphosphate + 4-Methyl-5-(2-phosphooxyethyl)thiazole => Thiamin monophosphate. 4-Amino-5-hydroxymethyl-2-methylpyrimidine diphosphate + 4-Methyl-5-(2-phosphooxyethyl)thiazole <=> Diphosphate + Thiamin monophosphate (R03223, EC 2.5.1.3). Catalysed by thiamine-phosphate pyrophosphorylase: EKL02_17090.

[Further reactions]
  Thiamin monophosphate => Thiamine. Thiamin monophosphate + H2O <=> Thiamine + Orthophosphate (R02135, EC 3.1.3.100). Catalysed by ribosome biogenesis GTPase / thiamine phosphate phosphatase: rsgA (EKL02_14470).
  Thiamin diphosphate => Thiamin monophosphate. Thiamin diphosphate + H2O <=> Thiamin monophosphate + Orthophosphate (R00615, EC 3.6.1.-). Catalysed by ribosome biogenesis GTPase / thiamine phosphate phosphatase: rsgA.
  Thiamin diphosphate => Thiamin triphosphate. Thiamin diphosphate + ADP <=> Thiamin triphosphate + AMP (R11319, EC 2.7.4.3). Catalysed by adenylate kinase: EKL02_14820.
  D-Glyceraldehyde 3-phosphate + Pyruvate => 1-Deoxy-D-xylulose 5-phosphate. Pyruvate + D-Glyceraldehyde 3-phosphate <=> 1-Deoxy-D-xylulose 5-phosphate + CO2 (R05636, EC 2.2.1.7). Catalysed by 1-deoxy-D-xylulose-5-phosphate synthase: EKL02_16880.
  [Enzyme]-cysteine + L-Cysteine => [Enzyme]-S-sulfanylcysteine. [Enzyme]-cysteine + L-Cysteine <=> [Enzyme]-S-sulfanylcysteine + L-Alanine (R07460, EC 2.8.1.7). Catalysed by cysteine desulfurase: EKL02_13625.
